A KEGG organism pathway
Organism: Aliarcobacter butzleri ED-1 (Prokaryotes > Bacteria > Campylobacterota > Aliarcobacter)
Projected from a reference pathway through KEGG orthologs, so not all of it need apply to this organism.

Reaction sequence 1:
1) D-Fructose 6-phosphate + D-Glyceraldehyde 3-phosphate <=> D-Erythrose 4-phosphate + D-Xylulose 5-phosphate (R01067, EC 2.2.1.1). Catalysed by transketolase: ABED_0167.
2) D-Erythrose 4-phosphate + D-Fructose 6-phosphate <=> Sedoheptulose 7-phosphate + D-Glyceraldehyde 3-phosphate. Sedoheptulose 7-phosphate + D-Glyceraldehyde 3-phosphate <=> D-Erythrose 4-phosphate + D-Fructose 6-phosphate (R08575, EC 2.2.1.2). Catalysed by transaldolase: ABED_0207.
3) Sedoheptulose 7-phosphate + D-Glyceraldehyde 3-phosphate <=> D-Ribose 5-phosphate + D-Xylulose 5-phosphate (R01641, EC 2.2.1.1). Catalysed by transketolase: ABED_0167.
4) D-Xylulose 5-phosphate <=> D-Ribulose 5-phosphate. D-Ribulose 5-phosphate <=> D-Xylulose 5-phosphate (R01529, EC 5.1.3.1). Catalysed by ribulose-phosphate 3-epimerase: ABED_0783.
5) D-Ribulose 5-phosphate <=> D-Ribose 5-phosphate. D-Ribose 5-phosphate <=> D-Ribulose 5-phosphate (R01056, EC 5.3.1.6). Catalysed by ribose 5-phosphate isomerase B: ABED_0592.

Reaction sequence 2:
1) Nitrate => Nitrite. Nitrite + Acceptor + H2O <=> Nitrate + Reduced acceptor (R00798, EC 1.7.99.-). Catalysed by nitrate reductase (cytochrome): ABED_0333; nitrate reductase (cytochrome), electron transfer subunit: ABED_0330. Alternatively: 2 Ferrocytochrome + Nitrate <=> 2 Ferricytochrome + Nitrite + H2O (R03071, EC 1.9.6.1). Catalysed by nitrate reductase (cytochrome): ABED_0333.
2) Nitrite <=> Ammonia. Ammonia + 2 H2O + 6 Ferricytochrome c <=> Nitrite + 6 Ferrocytochrome c + 6 H+ (R05712, EC 1.7.2.2). Catalysed by nitrite reductase (cytochrome c-552): ABED_0322; cytochrome c nitrite reductase small subunit: ABED_0323.

Reaction sequence 3:
1) Acetyl-CoA <=> Acetyl phosphate. Acetyl-CoA + Orthophosphate <=> CoA + Acetyl phosphate (R00230, EC 2.3.1.8). Catalysed by phosphate acetyltransferase: ABED_0468.
2) Acetyl phosphate <=> Acetate. ATP + Acetate <=> ADP + Acetyl phosphate (R00315, EC 2.7.2.1). Catalysed by acetate kinase: ABED_0467, ABED_0469, ABED_0471.

Reaction sequence 4 (genes listed for only part of it):
1) CO2 + D-Ribulose 1,5-bisphosphate <=> 3-Phospho-D-glycerate. Reaction R00024. No gene is listed for this step.
2) 3-Phospho-D-glycerate <=> 3-Phospho-D-glyceroyl phosphate. ATP + 3-Phospho-D-glycerate <=> ADP + 3-Phospho-D-glyceroyl phosphate (R01512, EC 2.7.2.3). Catalysed by phosphoglycerate kinase: ABED_1928.
3) 3-Phospho-D-glyceroyl phosphate <=> D-Glyceraldehyde 3-phosphate. D-Glyceraldehyde 3-phosphate + Orthophosphate + NAD+ <=> 3-Phospho-D-glyceroyl phosphate + NADH + H+ (R01061, EC 1.2.1.12). Catalysed by glyceraldehyde 3-phosphate dehydrogenase (phosphorylating): ABED_0132, ABED_1927.
4) D-Glyceraldehyde 3-phosphate <=> Glycerone phosphate (R01015, EC 5.3.1.1). Catalysed by triosephosphate isomerase (TIM): ABED_1929.
5) D-Glyceraldehyde 3-phosphate + Glycerone phosphate <=> D-Fructose 1,6-bisphosphate. D-Fructose 1,6-bisphosphate <=> Glycerone phosphate + D-Glyceraldehyde 3-phosphate (R01068, EC 4.1.2.13). Catalysed by fructose-bisphosphate aldolase, class II: ABED_0352.
6) D-Fructose 1,6-bisphosphate <=> D-Fructose 6-phosphate. D-Fructose 1,6-bisphosphate + H2O <=> D-Fructose 6-phosphate + Orthophosphate (R00762, EC 3.1.3.11). Catalysed by fructose-1,6-bisphosphatase I: ABED_1141.
7) D-Fructose 6-phosphate + D-Glyceraldehyde 3-phosphate <=> D-Erythrose 4-phosphate + D-Xylulose 5-phosphate. Reaction R01067 (ABED_0167), as in step 1 of reaction sequence 1.
8) D-Erythrose 4-phosphate + Glycerone phosphate <=> Sedoheptulose 1,7-bisphosphate. Sedoheptulose 1,7-bisphosphate <=> Glycerone phosphate + D-Erythrose 4-phosphate (R01829, EC 4.1.2.13). Catalysed by fructose-bisphosphate aldolase, class II: ABED_0352.
9) From the product of step 7: D-Erythrose 4-phosphate + D-Fructose 6-phosphate <=> Sedoheptulose 7-phosphate + D-Glyceraldehyde 3-phosphate. Reaction R08575 (ABED_0207), as in step 2 of reaction sequence 1.
10) From the product of step 8: Sedoheptulose 1,7-bisphosphate <=> Sedoheptulose 7-phosphate. Reaction R01845. No gene is listed for this step.
11) Sedoheptulose 7-phosphate + D-Glyceraldehyde 3-phosphate <=> D-Ribose 5-phosphate + D-Xylulose 5-phosphate. Reaction R01641 (ABED_0167), as in step 3 of reaction sequence 1.
12) D-Ribose 5-phosphate <=> D-Ribulose 5-phosphate. Reaction R01056 (ABED_0592), as in step 5 of reaction sequence 1.
13) From the product of step 11: D-Xylulose 5-phosphate <=> D-Ribulose 5-phosphate. Reaction R01529 (ABED_0783), as in step 4 of reaction sequence 1.
14) D-Ribulose 5-phosphate <=> D-Ribulose 1,5-bisphosphate. Reaction R01523. No gene is listed for this step.

Reaction sequence 5 (genes listed for only part of it):
1) Acetyl-CoA <=> Pyruvate. 2 Reduced ferredoxin + Acetyl-CoA + CO2 + 2 H+ <=> 2 Oxidized ferredoxin + Pyruvate + CoA (R01196, EC 1.2.7.11). Catalysed by 2-oxoglutarate/2-oxoacid ferredoxin oxidoreductase subunit alpha: ABED_0778; 2-oxoglutarate/2-oxoacid ferredoxin oxidoreductase subunit beta: ABED_0779.
2) Pyruvate <=> Phosphoenolpyruvate. Reaction R00199 or R00206. No gene is listed for this step.
3) Phosphoenolpyruvate <=> Oxaloacetate. Reaction R00345. No gene is listed for this step.
Alternative to steps 2-3: Pyruvate <=> Oxaloacetate. ATP + Pyruvate + HCO3- <=> ADP + Orthophosphate + Oxaloacetate (R00344, EC 6.4.1.1). Catalysed by pyruvate carboxylase subunit A: ABED_0561; pyruvate carboxylase subunit B: ABED_0160, ABED_1147.
4) Oxaloacetate <=> (S)-Malate. (S)-Malate + NAD+ <=> Oxaloacetate + NADH + H+ (R00342, EC 1.1.1.37). Catalysed by malate dehydrogenase: ABED_1228.
5) (S)-Malate <=> Fumarate. (S)-Malate <=> Fumarate + H2O (R01082, EC 4.2.1.2). Catalysed by fumarate hydratase, class I: ABED_1737; fumarate hydratase, class II: ABED_0670.
6) Fumarate <=> Succinate. Quinone + Succinate <=> Hydroquinone + Fumarate (R02164, EC 1.3.5.1). Catalysed by succinate dehydrogenase flavoprotein subunit: ABED_0283; succinate dehydrogenase iron-sulfur subunit: ABED_0282; succinate dehydrogenase subunit C: ABED_0284.
7) Succinate <=> Succinyl-CoA. Reaction R00405. No gene is listed for this step.
8) Succinyl-CoA <=> 2-Oxoglutarate. 2 Reduced ferredoxin + Succinyl-CoA + CO2 + 2 H+ <=> 2 Oxidized ferredoxin + 2-Oxoglutarate + CoA (R01197, EC 1.2.7.11, 1.2.7.3). Catalysed by 2-oxoglutarate/2-oxoacid ferredoxin oxidoreductase subunit alpha: ABED_0778; 2-oxoglutarate/2-oxoacid ferredoxin oxidoreductase subunit beta: ABED_0779; 2-oxoglutarate ferredoxin oxidoreductase subunit delta: ABED_0777; 2-oxoglutarate ferredoxin oxidoreductase subunit gamma: ABED_0780.
9) 2-Oxoglutarate <=> Isocitrate. Isocitrate + NADP+ <=> 2-Oxoglutarate + CO2 + NADPH + H+ (R00267, EC 1.1.1.42). Catalysed by isocitrate dehydrogenase: ABED_1227.
10) Isocitrate <=> cis-Aconitate. Isocitrate <=> cis-Aconitate + H2O (R01900, EC 4.2.1.3). Catalysed by aconitate hydratase 2 / 2-methylisocitrate dehydratase: ABED_1343.
11) cis-Aconitate <=> Citrate. Citrate <=> cis-Aconitate + H2O (R01325, EC 4.2.1.3). Catalysed by aconitate hydratase 2 / 2-methylisocitrate dehydratase: ABED_1343.
12) Citrate <=> (3S)-Citryl-CoA. Reaction R01322. No gene is listed for this step.
13) (3S)-Citryl-CoA <=> Oxaloacetate + Acetyl-CoA. Reaction R00354. No gene is listed for this step.

Reaction sequence 6 (genes listed for only part of it):
1) beta-D-Glucose 6-phosphate <=> D-Glucono-1,5-lactone 6-phosphate. Reaction R02736 or R10907. No gene is listed for this step.
2) D-Glucono-1,5-lactone 6-phosphate <=> 6-Phospho-D-gluconate. Reaction R02035. No gene is listed for this step.
3) 6-Phospho-D-gluconate <=> D-Ribulose 5-phosphate. Reaction R01528 or R10221. No gene is listed for this step.
4) D-Ribulose 5-phosphate <=> D-Xylulose 5-phosphate. Reaction R01529 (ABED_0783), as in step 4 of reaction sequence 1.
5) From the product of step 3: D-Ribulose 5-phosphate <=> D-Ribose 5-phosphate. Reaction R01056 (ABED_0592), as in step 5 of reaction sequence 1.
6) D-Ribose 5-phosphate + D-Xylulose 5-phosphate <=> Sedoheptulose 7-phosphate + D-Glyceraldehyde 3-phosphate. Reaction R01641 (ABED_0167), as in step 3 of reaction sequence 1.
7) Sedoheptulose 7-phosphate + D-Glyceraldehyde 3-phosphate <=> D-Erythrose 4-phosphate + D-Fructose 6-phosphate. Reaction R08575 (ABED_0207), as in step 2 of reaction sequence 1.
8) D-Erythrose 4-phosphate + D-Xylulose 5-phosphate <=> D-Fructose 6-phosphate + D-Glyceraldehyde 3-phosphate. Reaction R01067 (ABED_0167), as in step 1 of reaction sequence 1.
9) D-Fructose 6-phosphate <=> alpha-D-Glucose 6-phosphate. alpha-D-Glucose 6-phosphate <=> D-Fructose 6-phosphate (R13199, EC 5.3.1.9). Catalysed by glucose-6-phosphate isomerase: ABED_0766.
10) alpha-D-Glucose 6-phosphate <=> beta-D-Glucose 6-phosphate (R02739, EC 5.3.1.9). Catalysed by glucose-6-phosphate isomerase: ABED_0766.

Reaction sequence 7:
1) Oxaloacetate + Propanoyl-CoA <=> 2-Methylcitrate. 2-Methylcitrate + CoA <=> Propanoyl-CoA + Oxaloacetate + H2O (R00931, EC 2.3.3.5). Catalysed by 2-methylcitrate synthase: ABED_0260.
2) 2-Methylcitrate <=> 2-Methyl-trans-aconitate. 2-Methylcitrate <=> 2-Methyl-trans-aconitate + H2O (R11263, EC 4.2.1.117). Catalysed by 2-methylcitrate dehydratase (2-methyl-trans-aconitate forming): ABED_0261.
3) 2-Methyl-trans-aconitate <=> (Z)-But-2-ene-1,2,3-tricarboxylate (R11264, EC 5.3.3.-). Catalysed by 2-methylaconitate isomerase: ABED_0262.
4) (Z)-But-2-ene-1,2,3-tricarboxylate <=> (2S,3R)-3-Hydroxybutane-1,2,3-tricarboxylate. (2S,3R)-3-Hydroxybutane-1,2,3-tricarboxylate <=> (Z)-But-2-ene-1,2,3-tricarboxylate + H2O (R04425, EC 4.2.1.99). Catalysed by aconitate hydratase 2 / 2-methylisocitrate dehydratase: ABED_1343.
5) (2S,3R)-3-Hydroxybutane-1,2,3-tricarboxylate <=> Succinate. (2S,3R)-3-Hydroxybutane-1,2,3-tricarboxylate <=> Pyruvate + Succinate (R00409, EC 4.1.3.30). Catalysed by methylisocitrate lyase: ABED_0259.
6) Succinate <=> Fumarate. Reaction R02164 (ABED_0283, ABED_0282, ABED_0284), as in step 6 of reaction sequence 5.
7) Fumarate <=> (S)-Malate. Reaction R01082 (ABED_1737, ABED_0670), as in step 5 of reaction sequence 5.
8) (S)-Malate <=> Oxaloacetate. Reaction R00342 (ABED_1228), as in step 4 of reaction sequence 5. Alternatively: (S)-Malate + Quinone <=> Oxaloacetate + Hydroquinone (R00361, EC 1.1.5.4). Catalysed by malate dehydrogenase (quinone): ABED_0485.

Reaction sequence 8 (genes listed for only part of it):
1) Sulfate <=> Adenylyl sulfate. ATP + Sulfate <=> Diphosphate + Adenylyl sulfate (R00529, EC 2.7.7.4). Catalysed by sulfate adenylyltransferase subunit 1: ABED_1970; sulfate adenylyltransferase subunit 2: ABED_1969.
2) Adenylyl sulfate <=> 3'-Phosphoadenylyl sulfate. Reaction R00509. No gene is listed for this step.
3) 3'-Phosphoadenylyl sulfate <=> Sulfite. Thioredoxin + 3'-Phosphoadenylyl sulfate <=> Thioredoxin disulfide + Sulfite + Adenosine 3',5'-bisphosphate (R02021, EC 1.8.4.8). Catalysed by phosphoadenosine phosphosulfate reductase: ABED_1968.
4) Sulfite <=> Hydrogen sulfide. Hydrogen sulfide + 6 Oxidized ferredoxin + 3 H2O <=> Sulfite + 6 Reduced ferredoxin + 6 H+ (R00859, EC 1.8.7.1). Catalysed by sulfite reductase (ferredoxin): ABED_1820, ABED_1971.

Further reactions:
Acetyl-CoA <=> Malonyl-CoA. ATP + Acetyl-CoA + HCO3- <=> ADP + Orthophosphate + Malonyl-CoA (R00742, EC 6.4.1.2). Catalysed by acetyl-CoA carboxylase, biotin carboxylase subunit: ABED_0041; acetyl-CoA carboxylase carboxyl transferase subunit alpha: ABED_1862; acetyl-CoA carboxylase carboxyl transferase subunit beta: ABED_0421; acetyl-CoA carboxylase biotin carboxyl carrier protein: ABED_0040.
Propenoyl-CoA <=> Propanoyl-CoA. Propanoyl-CoA + NADP+ <=> Propenoyl-CoA + NADPH + H+ (R00919, EC 1.3.1.-). Catalysed by acrylyl-CoA reductase (NADPH): ABED_0027.
L-erythro-3-Methylmalyl-CoA <=> 2-Methylfumaryl-CoA. L-erythro-3-Methylmalyl-CoA <=> 2-Methylfumaryl-CoA + H2O (R05076, EC 4.2.1.148). Catalysed by 2-methylfumaryl-CoA hydratase: ABED_1735.
2-Hydroxymuconate <=> gamma-Oxalocrotonate (R03966, EC 5.3.2.6). Catalysed by 4-oxalocrotonate tautomerase: ABED_0771.
4-Hydroxy-2-oxopentanoate <=> Pyruvate + Acetaldehyde. Acetaldehyde + Pyruvate <=> 4-Hydroxy-2-oxopentanoate (R00750, EC 4.1.3.39). Catalysed by 4-hydroxy 2-oxovalerate aldolase: ABED_1386.
2-Hydroxy-5-methyl-cis,cis-muconate <=> 2-Oxo-5-methyl-cis-muconate (R05389, EC 5.3.2.6). Catalysed by 4-oxalocrotonate tautomerase: ABED_0771.
Oxaloacetate + Acetyl-CoA <=> Citrate. Citrate + CoA <=> Acetyl-CoA + H2O + Oxaloacetate (R00351, EC 2.3.3.1, 2.3.3.5). Catalysed by citrate synthase: ABED_0293; 2-methylcitrate synthase: ABED_0260.
Isocitrate <=> Oxalosuccinate. Isocitrate + NADP+ <=> Oxalosuccinate + NADPH + H+ (R01899, EC 1.1.1.42). Catalysed by isocitrate dehydrogenase: ABED_1227.
Oxalosuccinate <=> 2-Oxoglutarate. Oxalosuccinate <=> 2-Oxoglutarate + CO2 (R00268, EC 1.1.1.42). Catalysed by isocitrate dehydrogenase: ABED_1227.
2-Oxoglutarate <=> L-Glutamate. L-Glutamate + NADP+ + H2O <=> 2-Oxoglutarate + Ammonia + NADPH + H+ (R00248, EC 1.4.1.13, 1.4.1.4). Catalysed by glutamate dehydrogenase (NADP+): ABED_0270; glutamate synthase (NADPH) large chain: ABED_1660; glutamate synthase (NADPH) small chain: ABED_1659.
Glycine <=> L-Serine. 5,10-Methylenetetrahydrofolate + Glycine + H2O <=> Tetrahydrofolate + L-Serine (R00945, EC 2.1.2.1). Catalysed by glycine hydroxymethyltransferase: ABED_0610, ABED_1364.
2-Phospho-D-glycerate <=> Phosphoenolpyruvate. 2-Phospho-D-glycerate <=> Phosphoenolpyruvate + H2O (R00658, EC 4.2.1.11). Catalysed by enolase 1/2/3: ABED_2050.
Acetate <=> Acetyl-CoA. ATP + Acetate + CoA <=> AMP + Diphosphate + Acetyl-CoA (R00235, EC 6.2.1.1). Catalysed by acetyl-CoA synthetase: ABED_1734.
10-Formyltetrahydrofolate <=> 5,10-Methenyltetrahydrofolate. 5,10-Methenyltetrahydrofolate + H2O <=> 10-Formyltetrahydrofolate + H+ (R01655, EC 3.5.4.9). Catalysed by methylenetetrahydrofolate dehydrogenase (NADP+) / methenyltetrahydrofolate cyclohydrolase: ABED_0594.
5,10-Methenyltetrahydrofolate <=> 5,10-Methylenetetrahydrofolate. 5,10-Methylenetetrahydrofolate + NADP+ <=> 5,10-Methenyltetrahydrofolate + NADPH (R01220, EC 1.5.1.5). Catalysed by methylenetetrahydrofolate dehydrogenase (NADP+) / methenyltetrahydrofolate cyclohydrolase: ABED_0594.
(2R)-3-Sulfolactate <=> 3-Sulfopyruvate. (2R)-3-Sulfolactate + NAD+ <=> 3-Sulfopyruvate + NADH + H+ (R07136, EC 1.1.1.37). Catalysed by malate dehydrogenase: ABED_1228.
L-Aspartate <=> 4-Phospho-L-aspartate. ATP + L-Aspartate <=> ADP + 4-Phospho-L-aspartate (R00480, EC 2.7.2.4). Catalysed by aspartate kinase: ABED_1128.
4-Phospho-L-aspartate <=> L-Aspartate 4-semialdehyde. L-Aspartate 4-semialdehyde + Orthophosphate + NADP+ <=> 4-Phospho-L-aspartate + NADPH + H+ (R02291, EC 1.2.1.11). Catalysed by aspartate-semialdehyde dehydrogenase: ABED_1618.
Oxaloacetate <=> Phosphoenolpyruvate. ATP + Oxaloacetate <=> ADP + Phosphoenolpyruvate + CO2 (R00341, EC 4.1.1.49). Catalysed by phosphoenolpyruvate carboxykinase (ATP): ABED_1148.
(S)-Malate <=> Pyruvate + CO2. (S)-Malate + NADP+ <=> Pyruvate + CO2 + NADPH + H+ (R00216, EC 1.1.1.40). Catalysed by malate dehydrogenase (oxaloacetate-decarboxylating)(NADP+): ABED_1025.
Thiosulfate <=> Tetrathionate. 2 Thiosulfate + 2 Ferricytochrome c <=> Tetrathionate + 2 Ferrocytochrome c (R00029, EC 1.8.2.2). Catalysed by thiosulfate dehydrogenase: ABED_0851.
Nitric oxide <=> Nitrous oxide. 2 Nitric oxide + 2 Ferrocytochrome c + 2 H+ <=> Nitrous oxide + 2 Ferricytochrome c + H2O (R00294, EC 1.7.2.5). Catalysed by nitric oxide reductase subunit B: ABED_1263.
Acetaldehyde <=> Acetate. Acetaldehyde + NADP+ + H2O <=> Acetate + NADPH + H+ (R00711, EC 1.2.1.-). Catalysed by aldehyde dehydrogenase: ABED_0353.
Glycolate <=> Glyoxylate. Glycolate + Oxygen <=> Glyoxylate + Hydrogen peroxide (R00475, EC 1.1.3.15). Catalysed by glycolate dehydrogenase FAD-linked subunit: ABED_1673; glycolate dehydrogenase iron-sulfur subunit: ABED_1181.
Glycolate <=> Glyoxylate. Glycolate + Acceptor <=> Glyoxylate + Reduced acceptor (R00476, EC 1.1.99.14). Catalysed by glycolate dehydrogenase FAD-linked subunit: ABED_1673; glycolate dehydrogenase iron-sulfur subunit: ABED_1181.
Pyruvate <=> Phosphoenolpyruvate. ATP + Pyruvate <=> ADP + Phosphoenolpyruvate (R00200, EC 2.7.1.40). Catalysed by pyruvate kinase: ABED_0241.
Pyruvate <=> Acetyl-CoA. Pyruvate + CoA + NAD+ <=> Acetyl-CoA + CO2 + NADH + H+ (R00209, EC 1.2.1.104). Catalysed by pyruvate dehydrogenase E1 component: ABED_1373; dihydrolipoyl dehydrogenase: ABED_1375; pyruvate dehydrogenase E2 component (dihydrolipoyllysine-residue acetyltransferase): ABED_1374.
L-Glutamate <=> L-Glutamine. 2 L-Glutamate + NADP+ <=> L-Glutamine + 2-Oxoglutarate + NADPH + H+ (R00114, EC 1.4.1.13). Catalysed by glutamate synthase (NADPH) large chain: ABED_1660; glutamate synthase (NADPH) small chain: ABED_1659.
2-Oxoglutarate <=> Succinyl-CoA. 2-Oxoglutarate + CoA + NAD+ <=> Succinyl-CoA + CO2 + NADH + H+ (R08549, EC 1.2.1.105). Catalysed by dihydrolipoyl dehydrogenase: ABED_1375.
L-Glutamate <=> L-Glutamyl-tRNA(Glu). tRNA(Glu) + L-Glutamate + ATP <=> L-Glutamyl-tRNA(Glu) + Diphosphate + AMP (R05578, EC 6.1.1.17). Catalysed by glutamyl-tRNA synthetase: ABED_0058, ABED_1136.
L-Glutamyl-tRNA(Glu) <=> (S)-4-Amino-5-oxopentanoate. L-Glutamyl-tRNA(Glu) + NADPH + H+ <=> (S)-4-Amino-5-oxopentanoate + tRNA(Glu) + NADP+ (R04109, EC 1.2.1.70). Catalysed by glutamyl-tRNA reductase: ABED_0362.
(S)-4-Amino-5-oxopentanoate <=> 5-Aminolevulinate. 5-Aminolevulinate <=> (S)-4-Amino-5-oxopentanoate (R02272, EC 5.4.3.8). Catalysed by glutamate-1-semialdehyde 2,1-aminomutase: ABED_0624, ABED_0952.
5-Aminolevulinate <=> Porphobilinogen. 2 5-Aminolevulinate <=> Porphobilinogen + 2 H2O (R00036, EC 4.2.1.24). Catalysed by porphobilinogen synthase: ABED_1156.
Porphobilinogen <=> Hydroxymethylbilane. 4 Porphobilinogen + H2O <=> Hydroxymethylbilane + 4 Ammonia (R00084, EC 2.5.1.61). Catalysed by hydroxymethylbilane synthase: ABED_0266.
Hydroxymethylbilane <=> Uroporphyrinogen III. Hydroxymethylbilane <=> Uroporphyrinogen III + H2O (R03165, EC 4.2.1.75). Catalysed by uroporphyrinogen-III synthase: ABED_1107.
Uroporphyrinogen III <=> Precorrin 2. 2 S-Adenosyl-L-methionine + Uroporphyrinogen III <=> 2 S-Adenosyl-L-homocysteine + Precorrin 2 (R03194, EC 2.1.1.107). Catalysed by uroporphyrin-III C-methyltransferase: ABED_0340.
3-Phospho-D-glycerate <=> 3-Phosphonooxypyruvate. 3-Phospho-D-glycerate + NAD+ <=> 3-Phosphonooxypyruvate + NADH + H+ (R01513, EC 1.1.1.95). Catalysed by D-3-phosphoglycerate dehydrogenase / 2-oxoglutarate reductase: ABED_1855.
D-Ribose 5-phosphate <=> 5-Phospho-alpha-D-ribose 1-diphosphate. ATP + D-Ribose 5-phosphate <=> AMP + 5-Phospho-alpha-D-ribose 1-diphosphate (R01049, EC 2.7.6.1). Catalysed by ribose-phosphate pyrophosphokinase: ABED_0458.
L-Serine <=> O-Acetyl-L-serine. L-Serine + Acetyl-CoA <=> O-Acetyl-L-serine + CoA (R00586, EC 2.3.1.30). Catalysed by serine O-acetyltransferase: ABED_0628, ABED_0909.
Hydrogen sulfide + O-Acetyl-L-serine <=> Acetate + L-Cysteine. O-Acetyl-L-serine + Hydrogen sulfide <=> L-Cysteine + Acetate (R00897, EC 2.5.1.47). Catalysed by cysteine synthase: ABED_1966, ABED_2111.
L-Serine <=> 5,10-Methylenetetrahydromethanopterin. L-Serine + 5,6,7,8-Tetrahydromethanopterin <=> 5,10-Methylenetetrahydromethanopterin + Glycine + H2O (R09099, EC 2.1.2.1). Catalysed by glycine hydroxymethyltransferase: ABED_0610, ABED_1364.
2-Phospho-D-glycerate <=> 3-Phospho-D-glycerate (R01518, EC 5.4.2.12). Catalysed by 2,3-bisphosphoglycerate-independent phosphoglycerate mutase: ABED_1716.
alpha-D-Glucose 6-phosphate <=> beta-D-Fructose 6-phosphate (R02740, EC 5.3.1.9). Catalysed by glucose-6-phosphate isomerase: ABED_0766.
4-Hydroxybenzoate <=> Phenol. 4-Hydroxybenzoate <=> Phenol + CO2 (R01238, EC 4.1.1.61). Catalysed by flavin prenyltransferase: ABED_0914.
Formate <=> CO2. Formate + NAD+ <=> H+ + CO2 + NADH (R00519, EC 1.17.1.9). Catalysed by formate dehydrogenase major subunit: ABED_1395, ABED_1409; formate dehydrogenase iron-sulfur subunit: ABED_1394, ABED_1408.
Methylamine <=> Formaldehyde. Methylamine + H2O + 2 Amicyanin <=> Formaldehyde + Ammonia + 2 Reduced amicyanin + 2 H+ (R00606, EC 1.4.9.1). Catalysed by quinohemoprotein amine dehydrogenase: ABED_0440.
L-Aspartate 4-semialdehyde <=> (2S,4S)-4-Hydroxy-2,3,4,5-tetrahydrodipicolinate. L-Aspartate 4-semialdehyde + Pyruvate <=> (2S,4S)-4-Hydroxy-2,3,4,5-tetrahydrodipicolinate + H2O (R10147, EC 4.3.3.7). Catalysed by 4-hydroxy-tetrahydrodipicolinate synthase: ABED_0826.
Ammonia <=> L-Glutamine. ATP + L-Glutamate + Ammonia <=> ADP + Orthophosphate + L-Glutamine (R00253, EC 6.3.1.2). Catalysed by glutamine synthetase: ABED_1719.
3'-Phosphoadenylyl sulfate <=> Adenylyl sulfate. 3'-Phosphoadenylyl sulfate + H2O <=> Adenylyl sulfate + Orthophosphate (R00508, EC 3.1.3.7). Catalysed by bifunctional oligoribonuclease and PAP phosphatase NrnA: ABED_1844.
O-Succinyl-L-homoserine + Hydrogen sulfide <=> L-Homocysteine + Succinate (R01288, EC 2.5.1.48). Catalysed by cystathionine gamma-synthase: ABED_1565.
Hydrogen sulfide <=> Polysulfide. n Hydrogen sulfide + n Quinone <=> Polysulfide + n Hydroquinone (R10152, EC 1.8.5.4). Catalysed by sulfide:quinone oxidoreductase: ABED_0077.
D-Glucose 1-phosphate <=> UDP-glucose. UTP + D-Glucose 1-phosphate <=> Diphosphate + UDP-glucose (R00289, EC 2.7.7.9). Catalysed by UTP--glucose-1-phosphate uridylyltransferase: ABED_0767.
O-Phospho-L-serine <=> L-Serine. O-Phospho-L-serine + H2O <=> L-Serine + Orthophosphate (R00582, EC 3.1.3.3). Catalysed by phosphoserine phosphatase: ABED_0206.
Ethanol <=> Acetaldehyde. Ethanol + NADP+ <=> Acetaldehyde + NADPH + H+ (R00746, EC 1.1.1.2). Catalysed by alcohol dehydrogenase (NADP+): ABED_0731.
D-Fructose 1-phosphate <=> Glycerone phosphate. D-Fructose 1-phosphate <=> Glycerone phosphate + D-Glyceraldehyde (R02568, EC 4.1.2.13). Catalysed by fructose-bisphosphate aldolase, class II: ABED_0352.
D-Glucose 1-phosphate <=> alpha-D-Glucose 6-phosphate (R00959, EC 5.4.2.2). Catalysed by phosphomannomutase / phosphoglucomutase: ABED_0768, ABED_1601.
Pyridoxamine <=> Pyridoxal. Pyridoxamine + H2O + Oxygen <=> Pyridoxal + Ammonia + Hydrogen peroxide (R01710, EC 1.4.3.5). Catalysed by pyridoxamine 5'-phosphate oxidase: ABED_1432.
Pyridoxine <=> Pyridoxal. Pyridoxine + Oxygen <=> Pyridoxal + Hydrogen peroxide (R01711, EC 1.4.3.5). Catalysed by pyridoxamine 5'-phosphate oxidase: ABED_1432.
L-Homoserine <=> O-Phospho-L-homoserine. ATP + L-Homoserine <=> ADP + O-Phospho-L-homoserine (R01771, EC 2.7.1.39). Catalysed by homoserine kinase: ABED_1848.
O-Phospho-L-homoserine <=> L-Threonine. O-Phospho-L-homoserine + H2O <=> L-Threonine + Orthophosphate (R01466, EC 4.2.3.1). Catalysed by threonine synthase: ABED_1874, ABED_2115.
L-Homoserine <=> L-Aspartate 4-semialdehyde. L-Homoserine + NAD+ <=> L-Aspartate 4-semialdehyde + NADH + H+ (R01773, EC 1.1.1.3). Catalysed by homoserine dehydrogenase: ABED_0149.
L-Homoserine <=> L-Aspartate 4-semialdehyde. L-Homoserine + NADP+ <=> L-Aspartate 4-semialdehyde + NADPH + H+ (R01775, EC 1.1.1.3). Catalysed by homoserine dehydrogenase: ABED_0149.
L-Homoserine <=> O-Succinyl-L-homoserine. Succinyl-CoA + L-Homoserine <=> CoA + O-Succinyl-L-homoserine (R01777, EC 2.3.1.46). Catalysed by homoserine O-acetyltransferase/O-succinyltransferase: ABED_1284.
Trimethylamine N-oxide <=> Trimethylamine. Trimethylamine + 2 Ferricytochrome c + H2O <=> Trimethylamine N-oxide + 2 Ferrocytochrome c + 2 H+ (R02560, EC 1.7.2.3). Catalysed by trimethylamine-N-oxide reductase (cytochrome c): ABED_1085.
N-Succinyl-LL-2,6-diaminoheptanedioate <=> LL-2,6-Diaminoheptanedioate. N-Succinyl-LL-2,6-diaminoheptanedioate + H2O <=> Succinate + LL-2,6-Diaminoheptanedioate (R02734, EC 3.5.1.18). Catalysed by succinyl-diaminopimelate desuccinylase: ABED_1091.
LL-2,6-Diaminoheptanedioate <=> meso-2,6-Diaminoheptanedioate (R02735, EC 5.1.1.7). Catalysed by diaminopimelate epimerase: ABED_0136.
meso-2,6-Diaminoheptanedioate <=> L-Lysine. meso-2,6-Diaminoheptanedioate <=> L-Lysine + CO2 (R00451, EC 4.1.1.20). Catalysed by diaminopimelate decarboxylase: ABED_1931.
L-Fuculose 1-phosphate <=> (S)-Lactaldehyde + Glycerone phosphate. L-Fuculose 1-phosphate <=> Glycerone phosphate + (S)-Lactaldehyde (R02262, EC 4.1.2.17). Catalysed by L-fuculose-phosphate aldolase: ABED_1234.
D-Allose 6-phosphate <=> D-Allulose 6-phosphate (R09030, EC 5.3.1.6). Catalysed by ribose 5-phosphate isomerase B: ABED_0592.
2,3,4,5-Tetrahydrodipicolinate <=> (2S,4S)-4-Hydroxy-2,3,4,5-tetrahydrodipicolinate. 2,3,4,5-Tetrahydrodipicolinate + NAD+ + H2O <=> (2S,4S)-4-Hydroxy-2,3,4,5-tetrahydrodipicolinate + NADH + H+ (R04198, EC 1.17.1.8). Catalysed by 4-hydroxy-tetrahydrodipicolinate reductase: ABED_1895.
2,3,4,5-Tetrahydrodipicolinate <=> (2S,4S)-4-Hydroxy-2,3,4,5-tetrahydrodipicolinate. 2,3,4,5-Tetrahydrodipicolinate + NADP+ + H2O <=> (2S,4S)-4-Hydroxy-2,3,4,5-tetrahydrodipicolinate + NADPH + H+ (R04199, EC 1.17.1.8). Catalysed by 4-hydroxy-tetrahydrodipicolinate reductase: ABED_1895.
2,3,4,5-Tetrahydrodipicolinate <=> N-Succinyl-2-L-amino-6-oxoheptanedioate. Succinyl-CoA + 2,3,4,5-Tetrahydrodipicolinate + H2O <=> CoA + N-Succinyl-2-L-amino-6-oxoheptanedioate (R04365, EC 2.3.1.117). Catalysed by 2,3,4,5-tetrahydropyridine-2,6-dicarboxylate N-succinyltransferase: ABED_1298.
N-Succinyl-LL-2,6-diaminoheptanedioate <=> N-Succinyl-2-L-amino-6-oxoheptanedioate. N-Succinyl-LL-2,6-diaminoheptanedioate + 2-Oxoglutarate <=> N-Succinyl-2-L-amino-6-oxoheptanedioate + L-Glutamate (R04475, EC 2.6.1.17). Catalysed by acetylornithine/N-succinyldiaminopimelate aminotransferase: ABED_0242, ABED_1369.
2,4-Diamino-6-nitrotoluene <=> 2,4-Diamino-6-hydroxylaminotoluene (R08034, EC 1.12.99.6). Catalysed by uptake hydrogenase small subunit: ABED_1341.
Methanesulfonic acid <=> Sulfite. Methanesulfonic acid + Reduced FMN + Oxygen <=> FMN + Sulfite + H2O + Formaldehyde (R10206, EC 1.14.14.34, 1.14.14.5). Catalysed by alkanesulfonate monooxygenase: ABED_2119, ABED_2124.

The pathway described above: Microbial metabolism in diverse environments - Aliarcobacter butzleri ED-1
KEGG pathway abt01120
Class: Pathway map

Modules complete in this genome:
Pentose phosphate pathway, non-oxidative phase, fructose-6P => ribose-5P (M00007)
Dissimilatory nitrate reduction, nitrate => ammonia (M00530)
Phosphate acetyltransferase-acetate kinase pathway, acetyl-CoA => acetate (M00579)

Related pathways:
Glycolysis / Gluconeogenesis; Citrate cycle (TCA cycle); Pentose phosphate pathway; Fructose and mannose metabolism; Purine metabolism; Glycine, serine and threonine metabolism; Lysine biosynthesis; Tyrosine metabolism; Phenylalanine metabolism; Benzoate degradation; Inositol phosphate metabolism; Pyruvate metabolism; Dioxin degradation; Xylene degradation; Glyoxylate and dicarboxylate metabolism; Methane metabolism; Carbon fixation by Calvin cycle; Other carbon fixation pathways; Vitamin B6 metabolism; Nicotinate and nicotinamide metabolism; Nitrogen metabolism; Sulfur metabolism
